Cardiolipin Biosynthesis CL(i-15:0/17:0/i-18:0/i-24:0) (PW239505)

Organism: Homo sapiens
Category: Metabolic

Description:
Cardiolipin (CL) is an important component of the inner mitochondrial membrane where it constitutes about 20% of the total lipid composition. It is essential for the optimal function of numerous enzymes that are involved in mitochondrial energy metabolism (Wikipedia). Cardiolipin biosynthesis occurs mainly in the mitochondria, but there also exists an alternative synthesis route for CDP-diacylglycerol that takes place in the endoplasmic reticulum. This second route may supplement this pathway. All membrane-localized enzymes are coloured dark green in the image. First, dihydroxyacetone phosphate (or glycerone phosphate) from glycolysis is used by the cytosolic enzyme glycerol-3-phosphate dehydrogenase [NAD(+)] to synthesize sn-glycerol 3-phosphate. Second, the mitochondrial outer membrane enzyme glycerol-3-phosphate acyltransferase esterifies an acyl-group to the sn-1 position of sn-glycerol 3-phosphate to form 1-acyl-sn-glycerol 3-phosphate (lysophosphatidic acid or LPA). Third, the enzyme 1-acyl-sn-glycerol-3-phosphate acyltransferase converts LPA into phosphatidic acid (PA or 1,2-diacyl-sn-glycerol 3-phosphate) by esterifying an acyl-group to the sn-2 position of the glycerol backbone. PA is then transferred to the inner mitochondrial membrane to continue cardiolipin synthesis. Fourth, magnesium-dependent phosphatidate cytidylyltransferase catalyzes the conversion of PA into CDP-diacylglycerol. Fifth, CDP-diacylglycerol--glycerol-3-phosphate 3-phosphatidyltransferase synthesizes phosphatidylglycerophosphate (PGP). Sixth, phosphatidylglycerophosphatase and protein-tyrosine phosphatase dephosphorylates PGP to form phosphatidylglycerol (PG). Last, cardiolipin synthase catalyzes the synthesis of cardiolipin by transferring a phosphatidyl group from a second CDP-diacylglycerol to PG. It requires a divalent metal cation cofactor.

Proteins:
Glycerol-3-phosphate dehydrogenase [NAD(+)], cytoplasmic (GPD1, P21695); 1-Acyl-sn-glycerol-3-phosphate acyltransferase epsilon (AGPAT5, Q9NUQ2); Phosphatidate cytidylyltransferase 2 (CDS2, O95674); CDP-diacylglycerol--glycerol-3-phosphate 3-phosphatidyltransferase, mitochondrial (PGS1, Q32NB8); Phosphatidylglycerophosphatase and protein-tyrosine phosphatase 1 (PTPMT1, Q8WUK0); Cardiolipin synthase (CRLS1, Q9UJA2); Glycerol-3-phosphate acyltransferase

Genes in the diagram:
GPAM

Metabolites:
CDP-DG(i-18:0/i-24:0); Coenzyme A; Cytidine monophosphate; Cytidine triphosphate; Dihydroxyacetone phosphate; Glycerol 3-phosphate; Heptadecanoyl-CoA; Hydrogen Ion; Isopentadecanoyl-CoA; LysoPA(i-15:0/0:0); NAD; NADH; PG(16:0/16:0); Phosphate; Pyrophosphate; Water

Reactions among these elements:
1. Dihydroxyacetone phosphate + NADH => Glycerol 3-phosphate + NAD; catalyst: Glycerol-3-phosphate dehydrogenase [NAD(+)], cytoplasmic (GPD1)
2. Isopentadecanoyl-CoA + Glycerol 3-phosphate => Coenzyme A + LysoPA(i-15:0/0:0); catalyst: Glycerol-3-phosphate acyltransferase

References:
PMID 16678169, PMID 21173190, PMID 22409430, PMID 18238778